Pathway: Metabolic pathways - Meiothermus taiwanensis (part 2 of 8)
KEGG pathway mtai01100
Organism: Meiothermus taiwanensis (Prokaryotes > Bacteria > Deinococcota > Meiothermus)
The steps and any description are KEGG's general ones. This genome's genes are matched to them by orthology.

## Riboflavin biosynthesis, plants and bacteria, GTP => riboflavin/FMN/FAD (module M00125, complete in this genome)
1. GTP <=> 2,5-Diamino-6-(5-phospho-D-ribosylamino)pyrimidin-4(3H)-one. GTP + 4 H2O <=> Formate + 2,5-Diamino-6-(5-phospho-D-ribosylamino)pyrimidin-4(3H)-one + 2 Orthophosphate (R00425, EC 3.5.4.25). Catalysed by 3,4-dihydroxy 2-butanone 4-phosphate synthase / GTP cyclohydrolase II: Mtai_v1c27570.
2. 2,5-Diamino-6-(5-phospho-D-ribosylamino)pyrimidin-4(3H)-one <=> 5-Amino-6-(5'-phosphoribosylamino)uracil. 2,5-Diamino-6-(5-phospho-D-ribosylamino)pyrimidin-4(3H)-one + H2O <=> 5-Amino-6-(5'-phosphoribosylamino)uracil + Ammonia (R03459, EC 3.5.4.26). Catalysed by diaminohydroxyphosphoribosylaminopyrimidine deaminase / 5-amino-6-(5-phosphoribosylamino)uracil reductase: Mtai_v1c27550.
3. 5-Amino-6-(5'-phosphoribosylamino)uracil <=> 5-Amino-6-(5'-phospho-D-ribitylamino)uracil. 5-Amino-6-(5'-phospho-D-ribitylamino)uracil + NADP+ <=> 5-Amino-6-(5'-phosphoribosylamino)uracil + NADPH + H+ (R03458, EC 1.1.1.193). Catalysed by diaminohydroxyphosphoribosylaminopyrimidine deaminase / 5-amino-6-(5-phosphoribosylamino)uracil reductase: Mtai_v1c27550.
4. 5-Amino-6-(5'-phospho-D-ribitylamino)uracil <=> 5-Amino-6-(1-D-ribitylamino)uracil. 5-Amino-6-(5'-phospho-D-ribitylamino)uracil + H2O <=> 5-Amino-6-(1-D-ribitylamino)uracil + Orthophosphate (R07280, EC 3.1.3.104). Catalysed by FMN hydrolase / 5-amino-6-(5-phospho-D-ribitylamino)uracil phosphatase: Mtai_v1c01660, Mtai_v1c07700.
5. New starting compound: D-Ribulose 5-phosphate <=> L-3,4-Dihydroxybutan-2-one 4-phosphate. D-Ribulose 5-phosphate <=> L-3,4-Dihydroxybutan-2-one 4-phosphate + Formate (R07281, EC 4.1.99.12). Catalysed by 3,4-dihydroxy 2-butanone 4-phosphate synthase / GTP cyclohydrolase II: Mtai_v1c27570.
6. 5-Amino-6-(1-D-ribitylamino)uracil + L-3,4-Dihydroxybutan-2-one 4-phosphate <=> 6,7-Dimethyl-8-(D-ribityl)lumazine. 5-Amino-6-(1-D-ribitylamino)uracil + L-3,4-Dihydroxybutan-2-one 4-phosphate <=> 6,7-Dimethyl-8-(D-ribityl)lumazine + 2 H2O + Orthophosphate (R04457, EC 2.5.1.78). Catalysed by 6,7-dimethyl-8-ribityllumazine synthase: Mtai_v1c27540.
7. 6,7-Dimethyl-8-(D-ribityl)lumazine <=> Riboflavin. 2 6,7-Dimethyl-8-(D-ribityl)lumazine <=> Riboflavin + 5-Amino-6-(1-D-ribitylamino)uracil (R00066, EC 2.5.1.9). Catalysed by riboflavin synthase: Mtai_v1c27560.
8. Riboflavin <=> FMN. ATP + Riboflavin <=> ADP + FMN (R00549, EC 2.7.1.26). Catalysed by riboflavin kinase / FMN adenylyltransferase: Mtai_v1c19460.
9. FMN <=> FAD. ATP + FMN <=> Diphosphate + FAD (R00161, EC 2.7.7.2). Catalysed by riboflavin kinase / FMN adenylyltransferase: Mtai_v1c19460.

## Methionine biosynthesis, aspartate => homoserine => methionine (module M00017, complete in this genome)
1. L-Aspartate <=> 4-Phospho-L-aspartate. ATP + L-Aspartate <=> ADP + 4-Phospho-L-aspartate (R00480, EC 2.7.2.4). Catalysed by aspartate kinase: Mtai_v1c07260.
2. 4-Phospho-L-aspartate <=> L-Aspartate 4-semialdehyde. L-Aspartate 4-semialdehyde + Orthophosphate + NADP+ <=> 4-Phospho-L-aspartate + NADPH + H+ (R02291, EC 1.2.1.11). Catalysed by aspartate-semialdehyde dehydrogenase: Mtai_v1c13200.
3. L-Aspartate 4-semialdehyde <=> L-Homoserine. L-Homoserine + NAD+ <=> L-Aspartate 4-semialdehyde + NADH + H+ (R01773, EC 1.1.1.3). Catalysed by homoserine dehydrogenase: Mtai_v1c20180. Alternatively: L-Homoserine + NADP+ <=> L-Aspartate 4-semialdehyde + NADPH + H+ (R01775, EC 1.1.1.3). Catalysed by homoserine dehydrogenase: Mtai_v1c20180.
4. L-Homoserine <=> O-Succinyl-L-homoserine. Succinyl-CoA + L-Homoserine <=> CoA + O-Succinyl-L-homoserine (R01777, EC 2.3.1.46). Catalysed by homoserine O-acetyltransferase/O-succinyltransferase: Mtai_v1c12490.
5. O-Succinyl-L-homoserine <=> L-Cystathionine. O-Succinyl-L-homoserine + L-Cysteine <=> L-Cystathionine + Succinate (R03260, EC 2.5.1.48). Catalysed by cystathionine gamma-synthase: Mtai_v1c00500.
6. From the product of step 3: L-Homoserine <=> O-Phospho-L-homoserine. ATP + L-Homoserine <=> ADP + O-Phospho-L-homoserine (R01771, EC 2.7.1.39). Catalysed by homoserine kinase: Mtai_v1c09360.
7. O-Phospho-L-homoserine <=> L-Cystathionine. Reaction R13363. No gene is listed for this step.
8. L-Cystathionine <=> L-Homocysteine. L-Cystathionine + H2O <=> L-Homocysteine + Ammonia + Pyruvate (R01286, EC 4.4.1.13). Catalysed by cysteine-S-conjugate beta-lyase: Mtai_v1c24480.
9. L-Homocysteine <=> L-Methionine. 5-Methyltetrahydropteroyltri-L-glutamate + L-Homocysteine <=> Tetrahydropteroyltri-L-glutamate + L-Methionine (R04405, EC 2.1.1.14). Catalysed by 5-methyltetrahydropteroyltriglutamate--homocysteine methyltransferase: Mtai_v1c14230.

## C5 isoprenoid biosynthesis, non-mevalonate pathway (module M00096, complete in this genome)
1. D-Glyceraldehyde 3-phosphate + Pyruvate <=> 1-Deoxy-D-xylulose 5-phosphate. Pyruvate + D-Glyceraldehyde 3-phosphate <=> 1-Deoxy-D-xylulose 5-phosphate + CO2 (R05636, EC 2.2.1.7). Catalysed by 1-deoxy-D-xylulose-5-phosphate synthase: Mtai_v1c00160.
2. 1-Deoxy-D-xylulose 5-phosphate <=> 2-C-Methyl-D-erythritol 4-phosphate. 2-C-Methyl-D-erythritol 4-phosphate + NADP+ <=> 1-Deoxy-D-xylulose 5-phosphate + NADPH + H+ (R05688, EC 1.1.1.267). Catalysed by 1-deoxy-D-xylulose-5-phosphate reductoisomerase: Mtai_v1c11740.
3. 2-C-Methyl-D-erythritol 4-phosphate <=> 4-(Cytidine 5'-diphospho)-2-C-methyl-D-erythritol. 2-C-Methyl-D-erythritol 4-phosphate + CTP <=> 4-(Cytidine 5'-diphospho)-2-C-methyl-D-erythritol + Diphosphate (R05633, EC 2.7.7.60). Catalysed by 2-C-methyl-D-erythritol 4-phosphate cytidylyltransferase: Mtai_v1c03720.
4. 4-(Cytidine 5'-diphospho)-2-C-methyl-D-erythritol <=> 2-Phospho-4-(cytidine 5'-diphospho)-2-C-methyl-D-erythritol. 4-(Cytidine 5'-diphospho)-2-C-methyl-D-erythritol + ATP <=> 2-Phospho-4-(cytidine 5'-diphospho)-2-C-methyl-D-erythritol + ADP (R05634, EC 2.7.1.148). Catalysed by 4-diphosphocytidyl-2-C-methyl-D-erythritol kinase: Mtai_v1c03730.
5. 2-Phospho-4-(cytidine 5'-diphospho)-2-C-methyl-D-erythritol <=> 2-C-Methyl-D-erythritol 2,4-cyclodiphosphate. 2-Phospho-4-(cytidine 5'-diphospho)-2-C-methyl-D-erythritol <=> 2-C-Methyl-D-erythritol 2,4-cyclodiphosphate + CMP (R05637, EC 4.6.1.12). Catalysed by 2-C-methyl-D-erythritol 2,4-cyclodiphosphate synthase: Mtai_v1c08000.
6. 2-C-Methyl-D-erythritol 2,4-cyclodiphosphate <=> 1-Hydroxy-2-methyl-2-butenyl 4-diphosphate. 2-C-Methyl-D-erythritol 2,4-cyclodiphosphate + 2 Reduced ferredoxin <=> 1-Hydroxy-2-methyl-2-butenyl 4-diphosphate + H2O + 2 Oxidized ferredoxin (R08689, EC 1.17.7.1). Catalysed by (E)-4-hydroxy-3-methylbut-2-enyl-diphosphate synthase: Mtai_v1c08160. Alternatively: 1-Hydroxy-2-methyl-2-butenyl 4-diphosphate + H2O + Oxidized flavodoxin <=> 2-C-Methyl-D-erythritol 2,4-cyclodiphosphate + Reduced flavodoxin (R10859, EC 1.17.7.3). Catalysed by (E)-4-hydroxy-3-methylbut-2-enyl-diphosphate synthase: Mtai_v1c08160.
7. 1-Hydroxy-2-methyl-2-butenyl 4-diphosphate <=> Isopentenyl diphosphate. 1-Hydroxy-2-methyl-2-butenyl 4-diphosphate + 2 Reduced ferredoxin + 2 H+ <=> Isopentenyl diphosphate + 2 Oxidized ferredoxin + H2O (R05884, EC 1.17.7.4). Catalysed by 4-hydroxy-3-methylbut-2-en-1-yl diphosphate reductase: Mtai_v1c09010.
8. Isopentenyl diphosphate <=> Dimethylallyl diphosphate (R01123, EC 5.3.3.2). Catalysed by isopentenyl-diphosphate Delta-isomerase: Mtai_v1c24620.

## Deoxyribonucleotide biosynthesis, ADP/GDP/CDP/UDP => dATP/dGTP/dCTP/dUTP (module M00053, complete in this genome)
1. ADP <=> dADP. dADP + Thioredoxin disulfide + H2O <=> Thioredoxin + ADP (R02017, EC 1.17.4.1). Catalysed by ribonucleoside-diphosphate reductase alpha chain: Mtai_v1c07200, Mtai_v1c08940; ribonucleoside-diphosphate reductase beta chain: Mtai_v1c07190.
2. dADP <=> dATP. ATP + dADP <=> ADP + dATP (R01137, EC 2.7.4.6). Catalysed by nucleoside-diphosphate kinase: Mtai_v1c26580.
3. New starting compound: GDP <=> dGDP. dGDP + Thioredoxin disulfide + H2O <=> GDP + Thioredoxin (R02019, EC 1.17.4.1). Catalysed by ribonucleoside-diphosphate reductase alpha chain: Mtai_v1c07200, Mtai_v1c08940; ribonucleoside-diphosphate reductase beta chain: Mtai_v1c07190.
4. dGDP <=> dGTP. ATP + dGDP <=> ADP + dGTP (R01857, EC 2.7.4.6). Catalysed by nucleoside-diphosphate kinase: Mtai_v1c26580.
5. New starting compound: CDP <=> dCDP. dCDP + Thioredoxin disulfide + H2O <=> Thioredoxin + CDP (R02024, EC 1.17.4.1). Catalysed by ribonucleoside-diphosphate reductase alpha chain: Mtai_v1c07200, Mtai_v1c08940; ribonucleoside-diphosphate reductase beta chain: Mtai_v1c07190.
6. dCDP <=> dCTP. ATP + dCDP <=> ADP + dCTP (R02326, EC 2.7.4.6). Catalysed by nucleoside-diphosphate kinase: Mtai_v1c26580.
7. New starting compound: UDP <=> dUDP. dUDP + Thioredoxin disulfide + H2O <=> Thioredoxin + UDP (R02018, EC 1.17.4.1). Catalysed by ribonucleoside-diphosphate reductase alpha chain: Mtai_v1c07200, Mtai_v1c08940; ribonucleoside-diphosphate reductase beta chain: Mtai_v1c07190.
8. dUDP <=> dUTP. ATP + dUDP <=> ADP + dUTP (R02331, EC 2.7.4.6). Catalysed by nucleoside-diphosphate kinase: Mtai_v1c26580.

## Citrate cycle, first carbon oxidation, oxaloacetate => 2-oxoglutarate (module M00010, complete in this genome)
1. Oxaloacetate + Acetyl-CoA <=> Citrate. Citrate + CoA <=> Acetyl-CoA + H2O + Oxaloacetate (R00351, EC 2.3.3.5). Catalysed by 2-methylcitrate synthase: Mtai_v1c12300.
2. Citrate <=> Isocitrate. Citrate <=> cis-Aconitate + H2O (R01325, EC 4.2.1.3). Catalysed by aconitate hydratase A / 2-methylisocitrate dehydratase: Mtai_v1c16940. Then: Isocitrate <=> cis-Aconitate + H2O (R01900, EC 4.2.1.3). Catalysed by aconitate hydratase A / 2-methylisocitrate dehydratase: Mtai_v1c16940. Alternatively: Citrate <=> Isocitrate (R01324, EC 4.2.1.3). Catalysed by aconitate hydratase A / 2-methylisocitrate dehydratase: Mtai_v1c16940.
3. Isocitrate <=> 2-Oxoglutarate. Isocitrate + NADP+ <=> Oxalosuccinate + NADPH + H+ (R01899, EC 1.1.1.42). Catalysed by isocitrate dehydrogenase: Mtai_v1c14640. Then: Oxalosuccinate <=> 2-Oxoglutarate + CO2 (R00268, EC 1.1.1.42). Catalysed by isocitrate dehydrogenase: Mtai_v1c14640. Alternatively: Isocitrate + NADP+ <=> 2-Oxoglutarate + CO2 + NADPH + H+ (R00267, EC 1.1.1.42). Catalysed by isocitrate dehydrogenase: Mtai_v1c14640.

## UDP-MurNAc biosynthesis, Fru-6P => UDP-MurNAc (module M00995, complete in this genome)
1. D-Fructose 6-phosphate <=> D-Glucosamine 6-phosphate. L-Glutamine + D-Fructose 6-phosphate <=> L-Glutamate + D-Glucosamine 6-phosphate (R00768, EC 2.6.1.16). Catalysed by glutamine---fructose-6-phosphate transaminase (isomerizing): Mtai_v1c24380, Mtai_v1c26640.
2. D-Glucosamine 6-phosphate <=> alpha-D-Glucosamine 1-phosphate. alpha-D-Glucosamine 1-phosphate <=> D-Glucosamine 6-phosphate (R02060, EC 5.4.2.10). Catalysed by phosphoglucosamine mutase: Mtai_v1c13810.
3. alpha-D-Glucosamine 1-phosphate <=> N-Acetyl-alpha-D-glucosamine 1-phosphate. Acetyl-CoA + alpha-D-Glucosamine 1-phosphate <=> CoA + N-Acetyl-alpha-D-glucosamine 1-phosphate (R05332, EC 2.3.1.157). Catalysed by bifunctional UDP-N-acetylglucosamine pyrophosphorylase / glucosamine-1-phosphate N-acetyltransferase: Mtai_v1c11950.
4. N-Acetyl-alpha-D-glucosamine 1-phosphate <=> UDP-N-acetyl-alpha-D-glucosamine. UTP + N-Acetyl-alpha-D-glucosamine 1-phosphate <=> Diphosphate + UDP-N-acetyl-alpha-D-glucosamine (R00416, EC 2.7.7.23). Catalysed by bifunctional UDP-N-acetylglucosamine pyrophosphorylase / glucosamine-1-phosphate N-acetyltransferase: Mtai_v1c11950.
5. UDP-N-acetyl-alpha-D-glucosamine <=> UDP-N-acetyl-3-(1-carboxyvinyl)-D-glucosamine. Phosphoenolpyruvate + UDP-N-acetyl-alpha-D-glucosamine <=> UDP-N-acetyl-3-(1-carboxyvinyl)-D-glucosamine + Orthophosphate (R00660, EC 2.5.1.7). Catalysed by UDP-N-acetylglucosamine 1-carboxyvinyltransferase: murA (Mtai_v1c16710).
6. UDP-N-acetyl-3-(1-carboxyvinyl)-D-glucosamine <=> UDP-N-acetylmuramate. UDP-N-acetylmuramate + NAD+ <=> UDP-N-acetyl-3-(1-carboxyvinyl)-D-glucosamine + NADH + H+ (R03191, EC 1.3.1.98). Catalysed by UDP-N-acetylmuramate dehydrogenase: Mtai_v1c09800. Alternatively: UDP-N-acetylmuramate + NADP+ <=> UDP-N-acetyl-3-(1-carboxyvinyl)-D-glucosamine + NADPH + H+ (R03192, EC 1.3.1.98). Catalysed by UDP-N-acetylmuramate dehydrogenase: Mtai_v1c09800.

## Tryptophan biosynthesis, chorismate => tryptophan (module M00023, complete in this genome)
1. Chorismate <=> Anthranilate. Chorismate + Ammonia <=> Anthranilate + Pyruvate + H2O (R00985, EC 4.1.3.27). Catalysed by anthranilate synthase component I: trpE (Mtai_v1c01670); anthranilate synthase component II: trpG (Mtai_v1c01690). Alternatively: Chorismate + L-Glutamine <=> Anthranilate + Pyruvate + L-Glutamate (R00986, EC 4.1.3.27). Catalysed by anthranilate synthase component I: trpE; anthranilate synthase component II: trpG.
2. Anthranilate <=> N-(5-Phospho-D-ribosyl)anthranilate. N-(5-Phospho-D-ribosyl)anthranilate + Diphosphate <=> Anthranilate + 5-Phospho-alpha-D-ribose 1-diphosphate (R01073, EC 2.4.2.18). Catalysed by anthranilate phosphoribosyltransferase: trpD (Mtai_v1c01730).
3. N-(5-Phospho-D-ribosyl)anthranilate <=> 1-(2-Carboxyphenylamino)-1-deoxy-D-ribulose 5-phosphate (R03509, EC 5.3.1.24). Catalysed by phosphoribosylanthranilate isomerase: Mtai_v1c22170.
4. 1-(2-Carboxyphenylamino)-1-deoxy-D-ribulose 5-phosphate <=> Indoleglycerol phosphate. 1-(2-Carboxyphenylamino)-1-deoxy-D-ribulose 5-phosphate <=> Indoleglycerol phosphate + CO2 + H2O (R03508, EC 4.1.1.48). Catalysed by indole-3-glycerol phosphate synthase: Mtai_v1c13300.
5. Indoleglycerol phosphate <=> L-Tryptophan. L-Serine + Indoleglycerol phosphate <=> L-Tryptophan + D-Glyceraldehyde 3-phosphate + H2O (R02722, EC 4.2.1.20). Catalysed by tryptophan synthase alpha chain: Mtai_v1c14570; tryptophan synthase beta chain: Mtai_v1c14580.

## Pyrimidine degradation, uracil => beta-alanine, thymine => 3-aminoisobutanoate (module M00046, complete in this genome)
1. Uracil <=> 5,6-Dihydrouracil. 5,6-Dihydrouracil + NAD+ <=> Uracil + NADH + H+ (R00977, EC 1.3.1.1). Catalysed by dihydropyrimidine dehydrogenase (NAD+) subunit PreT: Mtai_v1c10790; dihydropyrimidine dehydrogenase (NAD+) subunit PreA: Mtai_v1c10800.
2. 5,6-Dihydrouracil <=> 3-Ureidopropionate. 5,6-Dihydrouracil + H2O <=> 3-Ureidopropionate (R02269, EC 3.5.2.2). Catalysed by dihydropyrimidinase: Mtai_v1c10810.
3. 3-Ureidopropionate <=> beta-Alanine. 3-Ureidopropionate + H2O <=> beta-Alanine + CO2 + Ammonia (R00905, EC 3.5.1.6). Catalysed by beta-ureidopropionase / N-carbamoyl-L-amino-acid hydrolase: Mtai_v1c10860.
4. New starting compound: Thymine <=> (R)-5,6-Dihydrothymine. (R)-5,6-Dihydrothymine + NAD+ <=> Thymine + NADH + H+ (R11026, EC 1.3.1.1). Catalysed by dihydropyrimidine dehydrogenase (NAD+) subunit PreT: Mtai_v1c10790; dihydropyrimidine dehydrogenase (NAD+) subunit PreA: Mtai_v1c10800.
5. (R)-5,6-Dihydrothymine <=> (R)-3-Ureidoisobutyrate. (R)-5,6-Dihydrothymine + H2O <=> (R)-3-Ureidoisobutyrate (R03055, EC 3.5.2.2). Catalysed by dihydropyrimidinase: Mtai_v1c10810.
6. (R)-3-Ureidoisobutyrate <=> (R)-3-Amino-2-methylpropanoate. (R)-3-Ureidoisobutyrate + H2O <=> (R)-3-Amino-2-methylpropanoate + CO2 + Ammonia (R04666, EC 3.5.1.6). Catalysed by beta-ureidopropionase / N-carbamoyl-L-amino-acid hydrolase: Mtai_v1c10860.

## Glyoxylate cycle (module M00012, complete in this genome)
1. Acetyl-CoA + Oxaloacetate <=> Citrate. Reaction R00351 (Mtai_v1c12300), as in step 1 of module M00010.
2. Citrate <=> cis-Aconitate. Reaction R01325 (Mtai_v1c16940), as in step 2 of module M00010.
3. cis-Aconitate <=> Isocitrate. Reaction R01900 (Mtai_v1c16940), as in step 2 of module M00010.
4. Isocitrate <=> Glyoxylate. Isocitrate <=> Succinate + Glyoxylate (R00479, EC 4.1.3.1). Catalysed by isocitrate/methylisocitrate lyase: Mtai_v1c04970.
5. Acetyl-CoA + Glyoxylate <=> (S)-Malate. (S)-Malate + CoA <=> Acetyl-CoA + H2O + Glyoxylate (R00472, EC 2.3.3.9). Catalysed by malate synthase: Mtai_v1c05890.
6. (S)-Malate <=> Oxaloacetate. (S)-Malate + NAD+ <=> Oxaloacetate + NADH + H+ (R00342, EC 1.1.1.37). Catalysed by malate dehydrogenase: Mtai_v1c07280.

## Lycopene biosynthesis, geranylgeranyl-PP => lycopene (module M00097, complete in this genome)
1. Geranylgeranyl diphosphate <=> Prephytoene diphosphate. 2 Geranylgeranyl diphosphate <=> Diphosphate + Prephytoene diphosphate (R02065, EC 2.5.1.32). Catalysed by 15-cis-phytoene synthase: Mtai_v1c24810.
2. Prephytoene diphosphate <=> 15-cis-Phytoene. Prephytoene diphosphate <=> Diphosphate + 15-cis-Phytoene (R04218, EC 2.5.1.32). Catalysed by 15-cis-phytoene synthase: Mtai_v1c24810.
3. 15-cis-Phytoene <=> 15,9'-dicis-Phytofluene. Reaction R09653. No gene is listed for this step.
4. 15,9'-dicis-Phytofluene <=> 9,15,9'-tricis-zeta-Carotene. Reaction R09654. No gene is listed for this step.
5. 9,15,9'-tricis-zeta-Carotene <=> 9,9'-dicis-zeta-Carotene. Reaction R09655. No gene is listed for this step.
6. 9,9'-dicis-zeta-Carotene <=> 7,9,9'-tricis-Neurosporene. Reaction R09656. No gene is listed for this step.
7. 7,9,9'-tricis-Neurosporene <=> 7,9,7',9'-tetracis-Lycopene. Reaction R09658. No gene is listed for this step.
8. 7,9,7',9'-tetracis-Lycopene <=> Lycopene. Reaction R07512. No gene is listed for this step.
9. From the product of step 2: 15-cis-Phytoene <=> all-trans-Phytofluene. 15-cis-Phytoene + Acceptor <=> all-trans-Phytofluene + Reduced acceptor (R09692, EC 1.3.99.28, 1.3.99.29, 1.3.99.31). Catalysed by phytoene desaturase: Mtai_v1c23150.
10. all-trans-Phytofluene <=> all-trans-zeta-Carotene. all-trans-Phytofluene + Acceptor <=> all-trans-zeta-Carotene + Reduced acceptor (R04787, EC 1.3.99.28, 1.3.99.29, 1.3.99.31). Catalysed by phytoene desaturase: Mtai_v1c23150.
11. all-trans-zeta-Carotene <=> all-trans-Neurosporene. all-trans-zeta-Carotene + Reduced acceptor + Oxygen <=> all-trans-Neurosporene + 2 H2O + Acceptor (R04798, EC 1.3.99.26, 1.3.99.28, 1.3.99.31). Catalysed by phytoene desaturase: Mtai_v1c23150.
12. all-trans-Neurosporene <=> Lycopene. all-trans-Neurosporene + Reduced acceptor + Oxygen <=> Lycopene + Acceptor + 2 H2O (R04800, EC 1.3.99.26, 1.3.99.31). Catalysed by phytoene desaturase: Mtai_v1c23150.

## Adenine ribonucleotide degradation, AMP => Urate (module M00958, complete in this genome)
1. AMP <=> IMP. Reaction R00181. No gene is listed for this step.
2. IMP <=> Inosine. IMP + H2O <=> Inosine + Orthophosphate (R01126, EC 3.1.3.5). Catalysed by 5'/3'-nucleotidase: Mtai_v1c17170, Mtai_v1c18420; 5'-nucleotidase / UDP-sugar diphosphatase: Mtai_v1c22520.
3. From the substrate of step 1: AMP <=> Adenosine. AMP + H2O <=> Adenosine + Orthophosphate (R00183, EC 3.1.3.5). Catalysed by 5'/3'-nucleotidase: Mtai_v1c17170, Mtai_v1c18420; 5'-nucleotidase / UDP-sugar diphosphatase: Mtai_v1c22520.
4. Adenosine <=> Inosine. Adenosine + H2O <=> Inosine + Ammonia (R01560, EC 3.5.4.4). Catalysed by purine-nucleoside/S-methyl-5'-thioadenosine phosphorylase / adenosine deaminase: Mtai_v1c06980.
5. Inosine <=> Hypoxanthine. Inosine + Orthophosphate <=> Hypoxanthine + alpha-D-Ribose 1-phosphate (R01863, EC 2.4.2.1). Catalysed by purine-nucleoside phosphorylase: Mtai_v1c12550; purine-nucleoside phosphorylase: Mtai_v1c01610; purine-nucleoside/S-methyl-5'-thioadenosine phosphorylase / adenosine deaminase: Mtai_v1c06980.
6. Hypoxanthine <=> Xanthine. Hypoxanthine + NAD+ + H2O <=> Xanthine + NADH + H+ (R01768, EC 1.17.1.4). Catalysed by xanthine dehydrogenase small subunit: Mtai_v1c15180; xanthine dehydrogenase large subunit: Mtai_v1c15170.
7. Xanthine <=> Urate. Xanthine + NAD+ + H2O <=> Urate + NADH + H+ (R02103, EC 1.17.1.4). Catalysed by xanthine dehydrogenase small subunit: Mtai_v1c15180; xanthine dehydrogenase large subunit: Mtai_v1c15170.

## Menaquinone biosynthesis, futalosine pathway (module M00930, complete in this genome)
1. Chorismate <=> 3-[(1-Carboxyvinyl)oxy]benzoate. Chorismate <=> 3-[(1-Carboxyvinyl)oxy]benzoate + H2O (R10666, EC 4.2.1.151). Catalysed by chorismate dehydratase: Mtai_v1c05060.
2. 3-[(1-Carboxyvinyl)oxy]benzoate <=> 6-Amino-6-deoxyfutalosine. S-Adenosyl-L-methionine + 3-[(1-Carboxyvinyl)oxy]benzoate + H2O <=> 6-Amino-6-deoxyfutalosine + L-Methionine + HCO3- (R10667, EC 2.5.1.120). Catalysed by aminodeoxyfutalosine synthase: Mtai_v1c05070.
3. 6-Amino-6-deoxyfutalosine <=> Futalosine. 6-Amino-6-deoxyfutalosine + H2O <=> Futalosine + Ammonia (R10695, EC 3.5.4.40). Catalysed by aminodeoxyfutalosine deaminase: Mtai_v1c12160.
4. Futalosine <=> Dehypoxanthine futalosine. Futalosine + H2O <=> Dehypoxanthine futalosine + Hypoxanthine (R08587, EC 3.2.2.26). Catalysed by futalosine hydrolase: Mtai_v1c19560.
5. Dehypoxanthine futalosine <=> Cyclic dehypoxanthine futalosine. Dehypoxanthine futalosine + S-Adenosyl-L-methionine <=> Cyclic dehypoxanthine futalosine + 5'-Deoxyadenosine + L-Methionine (R08588, EC 1.21.98.1). Catalysed by cyclic dehypoxanthinyl futalosine synthase: Mtai_v1c11700.
6. Cyclic dehypoxanthine futalosine <=> 1,4-Dihydroxy-6-naphthoate. Cyclic dehypoxanthine futalosine <=> 1,4-Dihydroxy-6-naphthoate + Glycerone (R08589, EC 4.1.99.29). Catalysed by 5,8-dihydroxy-2-naphthoate synthase: Mtai_v1c21010.

## Guanine ribonucleotide biosynthesis, IMP => GDP,GTP (module M00050, complete in this genome)
1. IMP <=> Xanthosine 5'-phosphate. IMP + NAD+ + H2O <=> Xanthosine 5'-phosphate + NADH + H+ (R01130, EC 1.1.1.205). Catalysed by IMP dehydrogenase: Mtai_v1c22070.
2. Xanthosine 5'-phosphate <=> GMP. ATP + Xanthosine 5'-phosphate + Ammonia <=> AMP + Diphosphate + GMP (R01230, EC 6.3.5.2). Catalysed by GMP synthase (glutamine-hydrolysing): Mtai_v1c10310. Alternatively: ATP + Xanthosine 5'-phosphate + L-Glutamine + H2O <=> AMP + Diphosphate + GMP + L-Glutamate (R01231, EC 6.3.5.2). Catalysed by GMP synthase (glutamine-hydrolysing): Mtai_v1c10310.
3. GMP <=> GDP. ATP + GMP <=> ADP + GDP (R00332, EC 2.7.4.8). Catalysed by guanylate kinase: Mtai_v1c08910.
4. GDP <=> GTP. ATP + GDP <=> ADP + GTP (R00330, EC 2.7.4.6). Catalysed by nucleoside-diphosphate kinase: Mtai_v1c26580.

## Pyrimidine ribonucleotide biosynthesis, UMP => UDP/UTP,CDP/CTP (module M00052, complete in this genome)
1. UMP <=> UDP. ATP + UMP <=> ADP + UDP (R00158, EC 2.7.4.22). Catalysed by uridylate kinase: Mtai_v1c11770.
2. UDP <=> UTP. ATP + UDP <=> ADP + UTP (R00156, EC 2.7.4.6). Catalysed by nucleoside-diphosphate kinase: Mtai_v1c26580.
3. UTP <=> CTP. ATP + UTP + Ammonia <=> ADP + Orthophosphate + CTP (R00571, EC 6.3.4.2). Catalysed by CTP synthase: Mtai_v1c15330. Alternatively: ATP + UTP + L-Glutamine + H2O <=> ADP + Orthophosphate + CTP + L-Glutamate (R00573, EC 6.3.4.2). Catalysed by CTP synthase: Mtai_v1c15330.
4. CTP <=> CDP. ATP + CDP <=> ADP + CTP (R00570, EC 2.7.4.6). Catalysed by nucleoside-diphosphate kinase: Mtai_v1c26580.

## Lysine biosynthesis, 2-oxoglutarate => 2-oxoadipate (module M00433, complete in this genome)
1. 2-Oxoglutarate + Acetyl-CoA <=> (R)-2-Hydroxybutane-1,2,4-tricarboxylate. Acetyl-CoA + H2O + 2-Oxoglutarate <=> (R)-2-Hydroxybutane-1,2,4-tricarboxylate + CoA (R00271, EC 2.3.3.14). Catalysed by homocitrate synthase: Mtai_v1c23280.
2. (R)-2-Hydroxybutane-1,2,4-tricarboxylate <=> (Z)-But-1-ene-1,2,4-tricarboxylate. (R)-2-Hydroxybutane-1,2,4-tricarboxylate <=> (Z)-But-1-ene-1,2,4-tricarboxylate + H2O (R03444, EC 4.2.1.114). Catalysed by methanogen homoaconitase large subunit: Mtai_v1c23270; methanogen homoaconitase small subunit: Mtai_v1c23260.
3. (Z)-But-1-ene-1,2,4-tricarboxylate <=> Homoisocitrate. Homoisocitrate <=> (Z)-But-1-ene-1,2,4-tricarboxylate + H2O (R04371, EC 4.2.1.114). Catalysed by methanogen homoaconitase large subunit: Mtai_v1c23270; methanogen homoaconitase small subunit: Mtai_v1c23260.
  Alternative to steps 2-3: (R)-2-Hydroxybutane-1,2,4-tricarboxylate <=> Homoisocitrate (R09720, EC 4.2.1.114). Catalysed by methanogen homoaconitase large subunit: Mtai_v1c23270; methanogen homoaconitase small subunit: Mtai_v1c23260.
4. Homoisocitrate <=> 2-Oxoadipate. Homoisocitrate + NAD+ <=> 2-Oxoadipate + CO2 + NADH + H+ (R01934, EC 1.1.1.87). Catalysed by homoisocitrate dehydrogenase: Mtai_v1c23390.

## Pentose phosphate pathway, non-oxidative phase, fructose-6P => ribose-5P (module M00007, complete in this genome)
1. D-Fructose 6-phosphate + D-Glyceraldehyde 3-phosphate <=> D-Erythrose 4-phosphate + D-Xylulose 5-phosphate (R01067, EC 2.2.1.1). Catalysed by transketolase: Mtai_v1c11500.
2. D-Erythrose 4-phosphate + D-Fructose 6-phosphate <=> Sedoheptulose 7-phosphate + D-Glyceraldehyde 3-phosphate. Sedoheptulose 7-phosphate + D-Glyceraldehyde 3-phosphate <=> D-Erythrose 4-phosphate + D-Fructose 6-phosphate (R08575, EC 2.2.1.2). Catalysed by transaldolase: Mtai_v1c16140.
3. Sedoheptulose 7-phosphate + D-Glyceraldehyde 3-phosphate <=> D-Ribose 5-phosphate + D-Xylulose 5-phosphate (R01641, EC 2.2.1.1). Catalysed by transketolase: Mtai_v1c11500.
4. D-Xylulose 5-phosphate <=> D-Ribulose 5-phosphate. D-Ribulose 5-phosphate <=> D-Xylulose 5-phosphate (R01529, EC 5.1.3.1). Catalysed by ribulose-phosphate 3-epimerase: Mtai_v1c02190.
5. D-Ribulose 5-phosphate <=> D-Ribose 5-phosphate. D-Ribose 5-phosphate <=> D-Ribulose 5-phosphate (R01056, EC 5.3.1.6). Catalysed by ribose 5-phosphate isomerase A: Mtai_v1c16260.

## Coenzyme A biosynthesis, pantothenate => CoA (module M00120, complete in this genome)
1. Pantothenate <=> D-4'-Phosphopantothenate. ATP + Pantothenate <=> ADP + D-4'-Phosphopantothenate (R03018, EC 2.7.1.33). Catalysed by type III pantothenate kinase: Mtai_v1c09380; type II pantothenate kinase: Mtai_v1c18580.
2. D-4'-Phosphopantothenate <=> (R)-4'-Phosphopantothenoyl-L-cysteine. CTP + D-4'-Phosphopantothenate + L-Cysteine <=> CMP + Diphosphate + (R)-4'-Phosphopantothenoyl-L-cysteine (R04231, EC 6.3.2.5). Catalysed by phosphopantothenoylcysteine decarboxylase / phosphopantothenate---cysteine ligase: Mtai_v1c09390.
3. (R)-4'-Phosphopantothenoyl-L-cysteine <=> Pantetheine 4'-phosphate. (R)-4'-Phosphopantothenoyl-L-cysteine <=> Pantetheine 4'-phosphate + CO2 (R03269, EC 4.1.1.36). Catalysed by phosphopantothenoylcysteine decarboxylase / phosphopantothenate---cysteine ligase: Mtai_v1c09390.
4. Pantetheine 4'-phosphate <=> Dephospho-CoA. ATP + Pantetheine 4'-phosphate <=> Diphosphate + Dephospho-CoA (R03035, EC 2.7.7.3). Catalysed by pantetheine-phosphate adenylyltransferase: Mtai_v1c16020.
5. Dephospho-CoA <=> CoA. ATP + Dephospho-CoA <=> ADP + CoA (R00130, EC 2.7.1.24). Catalysed by dephospho-CoA kinase: Mtai_v1c13760.

## Molybdenum cofactor biosynthesis, GTP => molybdenum cofactor (module M00880, complete in this genome)
1. GTP <=> (8S)-3',8-Cyclo-7,8-dihydroguanosine 5'-triphosphate. GTP + S-Adenosyl-L-methionine + Reduced acceptor <=> (8S)-3',8-Cyclo-7,8-dihydroguanosine 5'-triphosphate + 5'-Deoxyadenosine + L-Methionine + Acceptor (R09394, EC 4.1.99.22). Catalysed by GTP 3',8-cyclase: Mtai_v1c25860.
2. (8S)-3',8-Cyclo-7,8-dihydroguanosine 5'-triphosphate <=> Precursor Z. (8S)-3',8-Cyclo-7,8-dihydroguanosine 5'-triphosphate + H2O <=> Precursor Z + Diphosphate (R11372, EC 4.6.1.17). Catalysed by cyclic pyranopterin monophosphate synthase: Mtai_v1c19600.
3. Precursor Z <=> Molybdopterin. Precursor Z + 2 Thiocarboxy-[sulfur-carrier protein] <=> Molybdopterin + 2 Sulfur-carrier protein (R09395, EC 2.8.1.12). Catalysed by MoaE-MoaD fusion protein: Mtai_v1c00830.
4. Molybdopterin <=> Adenylated molybdopterin. ATP + Molybdopterin <=> Diphosphate + Adenylated molybdopterin (R09726, EC 2.7.7.75). Catalysed by molybdopterin adenylyltransferase: moaB (Mtai_v1c03590); molybdopterin adenylyltransferase: Mtai_v1c01590.
5. Adenylated molybdopterin <=> Molybdoenzyme molybdenum cofactor. Adenylated molybdopterin + Molybdate <=> Molybdoenzyme molybdenum cofactor + AMP + H2O (R09735, EC 2.10.1.1). Catalysed by molybdopterin molybdotransferase: moeA (Mtai_v1c02750).

## Adenine ribonucleotide biosynthesis, IMP => ADP,ATP (module M00049, complete in this genome)
1. IMP <=> N6-(1,2-Dicarboxyethyl)-AMP. GTP + IMP + L-Aspartate <=> GDP + Orthophosphate + N6-(1,2-Dicarboxyethyl)-AMP (R01135, EC 6.3.4.4). Catalysed by adenylosuccinate synthase: Mtai_v1c25260.
2. N6-(1,2-Dicarboxyethyl)-AMP <=> AMP. N6-(1,2-Dicarboxyethyl)-AMP <=> Fumarate + AMP (R01083, EC 4.3.2.2). Catalysed by adenylosuccinate lyase: Mtai_v1c07740.
3. AMP <=> ADP. ATP + AMP <=> 2 ADP (R00127, EC 2.7.4.3). Catalysed by adenylate kinase: Mtai_v1c05390.
4. ADP <=> ATP. ATP + NDP <=> ADP + Nucleoside triphosphate (R00331, EC 2.7.4.6). Catalysed by nucleoside-diphosphate kinase: Mtai_v1c26580.

## Polyamine biosynthesis, arginine => agmatine => putrescine => spermidine (module M00133, complete in this genome)
1. L-Arginine <=> Agmatine. L-Arginine <=> Agmatine + CO2 (R00566, EC 4.1.1.19). Catalysed by arginine decarboxylase: Mtai_v1c02540.
2. Agmatine <=> Putrescine. Agmatine + H2O <=> Putrescine + Urea (R01157, EC 3.5.3.11). Catalysed by agmatinase: Mtai_v1c18450, Mtai_v1c19020.
3. New starting compound: S-Adenosyl-L-methionine <=> S-Adenosylmethioninamine. S-Adenosyl-L-methionine + H+ <=> S-Adenosylmethioninamine + CO2 (R00178, EC 4.1.1.50). Catalysed by S-adenosylmethionine decarboxylase: Mtai_v1c05870, Mtai_v1c13940.
4. S-Adenosylmethioninamine + Putrescine <=> Spermidine. S-Adenosylmethioninamine + Putrescine <=> 5'-Methylthioadenosine + Spermidine (R01920, EC 2.5.1.16). Catalysed by spermidine synthase: Mtai_v1c13930.

## Assimilatory sulfate reduction, sulfate => H2S (module M00176, complete in this genome)
1. Sulfate <=> Adenylyl sulfate. ATP + Sulfate <=> Diphosphate + Adenylyl sulfate (R00529, EC 2.7.7.4). Catalysed by sulfate adenylyltransferase: Mtai_v1c21800.
2. Adenylyl sulfate <=> 3'-Phosphoadenylyl sulfate. ATP + Adenylyl sulfate <=> ADP + 3'-Phosphoadenylyl sulfate (R00509, EC 2.7.1.25). Catalysed by adenylylsulfate kinase: Mtai_v1c21780.
3. 3'-Phosphoadenylyl sulfate <=> Sulfite. Thioredoxin + 3'-Phosphoadenylyl sulfate <=> Thioredoxin disulfide + Sulfite + Adenosine 3',5'-bisphosphate (R02021, EC 1.8.4.8). Catalysed by phosphoadenosine phosphosulfate reductase: Mtai_v1c21790.
4. Sulfite <=> Hydrogen sulfide. Hydrogen sulfide + 6 Oxidized ferredoxin + 3 H2O <=> Sulfite + 6 Reduced ferredoxin + 6 H+ (R00859, EC 1.8.7.1). Catalysed by sulfite reductase (ferredoxin): Mtai_v1c21840.

## Glycine cleavage system (module M00621, complete in this genome)
1. Glycine + Lipoylprotein <=> [Protein]-S8-aminomethyldihydrolipoyllysine + CO2 (R03425, EC 1.4.4.2). Catalysed by glycine cleavage system P protein (glycine dehydrogenase): Mtai_v1c12480.
2. [Protein]-S8-aminomethyldihydrolipoyllysine + Tetrahydrofolate <=> Dihydrolipoylprotein + 5,10-Methylenetetrahydrofolate + Ammonia (R04125, EC 2.1.2.10). Catalysed by glycine cleavage system T protein (aminomethyltransferase): Mtai_v1c12440.
3. Dihydrolipoylprotein <=> Lipoylprotein. Dihydrolipoylprotein + NAD+ <=> Lipoylprotein + NADH + H+ (R03815, EC 1.8.1.4). Catalysed by dihydrolipoyl dehydrogenase: pdhD (Mtai_v1c07450), Mtai_v1c14270.
4. From the substrate of step 2: Glycine + Tetrahydrofolate <=> Ammonia + 5,10-Methylenetetrahydrofolate. Glycine + Tetrahydrofolate + NAD+ <=> 5,10-Methylenetetrahydrofolate + Ammonia + CO2 + NADH + H+ (R01221, EC 1.4.1.27). Catalysed by glycine cleavage system P protein (glycine dehydrogenase): Mtai_v1c12480; dihydrolipoyl dehydrogenase: pdhD, Mtai_v1c14270; glycine cleavage system T protein (aminomethyltransferase): Mtai_v1c12440; glycine cleavage system H protein: Mtai_v1c12450.

## Galactose degradation, Leloir pathway, galactose => alpha-D-glucose-1P (module M00632, complete in this genome)
1. D-Galactose <=> alpha-D-Galactose (R10619, EC 5.1.3.3). Catalysed by aldose 1-epimerase: Mtai_v1c13740.
2. alpha-D-Galactose <=> alpha-D-Galactose 1-phosphate. ATP + alpha-D-Galactose <=> ADP + alpha-D-Galactose 1-phosphate (R01092, EC 2.7.1.6). Catalysed by galactokinase: Mtai_v1c02800.
3. alpha-D-Galactose 1-phosphate + UDP-glucose <=> UDP-alpha-D-galactose + D-Glucose 1-phosphate. UDP-glucose + alpha-D-Galactose 1-phosphate <=> D-Glucose 1-phosphate + UDP-alpha-D-galactose (R00955, EC 2.7.7.12). Catalysed by UDPglucose--hexose-1-phosphate uridylyltransferase: Mtai_v1c02820.
4. UDP-alpha-D-galactose <=> UDP-glucose. UDP-glucose <=> UDP-alpha-D-galactose (R00291, EC 5.1.3.2). Catalysed by UDP-glucose 4-epimerase: Mtai_v1c08540.

## Leucine biosynthesis, 2-oxoisovalerate => 2-oxoisocaproate (module M00432, complete in this genome)
1. 3-Methyl-2-oxobutanoic acid + Acetyl-CoA <=> alpha-Isopropylmalate. alpha-Isopropylmalate + CoA <=> Acetyl-CoA + 3-Methyl-2-oxobutanoic acid + H2O (R01213, EC 2.3.3.13). Catalysed by 2-isopropylmalate synthase: Mtai_v1c10620, Mtai_v1c10650.
